1349827.3 (emmamglass/PATHGENN): Starch and sucrose metabolism
Organism: Campylobacter jejuni subsp. jejuni M129
3 reactions and 2 genes.
The model file names no subsystems; reactions are grouped by the subsystem or pathway that their identifiers have in BiGG, VMH, KEGG or MetaCyc, so a group may be only a fragment of its pathway.
Identifiers like elp:P12B_c3817 are KEGG genes, often of other species, which seem to stand in for this genome's matching genes.

1. Maltose-6'-phosphate 6-phosphoglucohydrolase (rxn15075_c), EC 3.2.1.122
   H2O + maltose-6-phosphate <-> ALPHA-D-GLUCOSE + 6-O-phosphonato-alpha-D-glucopyranose  (cytosol)
   Genes: elp:P12B_c3817

2. Alpha,Alpha-Trehalose-6-Phosphate Phosphoglucohydrolase (rxn15073_c), EC 3.2.1.122
   Trehalose 6-phosphate + H2O <-> ALPHA-D-GLUCOSE + 6-O-phosphonato-alpha-D-glucopyranose  (cytosol)
   Genes: elp:P12B_c3817

3. UDP glucuronic epimerase (rxn38824_c), EC 5.1.3.6
   UDPglucuronate <-> UDPgalacturonate  (cytosol)
   Genes: deo:CAY53_10930